MUC-GLYCAN DEG in an organism or community that the file does not name
Subsystem of P_copri_DSM18205 (cumbof/muODE), a genome-scale metabolic model of an organism or community that the file does not name. It holds 45 reactions and 6 genes.

1. Galactosylglycerol galactohydrolase, EC 3.2.1.22
   H2O + Galactosylglycerol -> Glycerol + Galactose  (cytosol)
   Genes: NZ_GG662007_1_941 or NZ_GG662008_1_167 or NZ_GG662014_1_244

2. 3-O-alpha-D-Galactosyl-1D-myo-inositol galactohydrolase, EC 3.2.1.22
   H2O + Galactinol -> Galactose + L-Inositol  (cytosol)
   Genes: NZ_GG662007_1_941 or NZ_GG662008_1_167 or NZ_GG662014_1_244

3. Epimelibiose galactohydrolase, EC 3.2.1.22
   H2O + Epimelibiose -> Galactose + D-Mannose  (cytosol)
   Genes: NZ_GG662007_1_941 or NZ_GG662008_1_167 or NZ_GG662014_1_244

4. glycosyl hydrolase family 35 protein, EC 3.2.1.23
   H2O + Lactose-6-phosphate -> Phosphate + LACT  (cytosol)
   Genes: NZ_GG662006_1_36 or NZ_GG662010_1_217 or NZ_GG662012_1_101

5. Lactose galactohydrolase, EC 3.2.1.108
   H2O + LACT -> D-Glucose + Galactose  (cytosol)
   Genes: NZ_GG662006_1_36 or NZ_GG662010_1_217 or NZ_GG662012_1_101

6. Lactose galactohydrolase, EC 3.2.1.108
   H2O + LACT -> Galactose + ALPHA-D-GLUCOSE  (cytosol)
   Genes: NZ_GG662006_1_36 or NZ_GG662010_1_217 or NZ_GG662012_1_101

7. Melibiitol galactohydrolase, EC 3.2.1.22
   H2O + Melibiitol -> Galactose + Sorbitol  (cytosol)
   Genes: NZ_GG662007_1_941 or NZ_GG662008_1_167 or NZ_GG662014_1_244

8. D-Galactosyl-D-galactosyl-D-glucosyl-N-acylsphingosine, EC 3.2.1.22
   H2O + D-Galactosyl-D-galactosyl-D-glucosyl-N-acylsphingosine -> Galactose + LacCer  (cytosol)
   Genes: NZ_GG662007_1_941 or NZ_GG662008_1_167 or NZ_GG662014_1_244

9. beta-D-Galactosyl-1,4-beta-D-glucosylceramide galactohydrolase, EC 3.2.1.23
   H2O + LacCer -> beta D-Galactose + Glucocerebroside  (cytosol)
   Genes: NZ_GG662006_1_36 or NZ_GG662010_1_217 or NZ_GG662012_1_101

10. beta-D-Galactosyl-1,4-beta-D-glucosylceramide galactohydrolase, EC 3.2.1.23
   H2O + LacCer -> Galactose + Glucocerebroside  (cytosol)
   Genes: NZ_GG662006_1_36 or NZ_GG662010_1_217 or NZ_GG662012_1_101

11. R06099, EC 3.2.1.23
   H2O + LacCer -> Glucocerebroside + alpha-D-Galactose  (cytosol)
   Genes: NZ_GG662006_1_36 or NZ_GG662010_1_217 or NZ_GG662012_1_101

12. a-galactosidase (stachyose), EC 3.2.1.22
   H2O + Stachyose -> Galactose + Melitose  (cytosol)
   Genes: NZ_GG662007_1_941 or NZ_GG662008_1_167 or NZ_GG662014_1_244

13. Raffinose galactohydrolase, EC 3.2.1.22
   H2O + Melitose -> Sucrose + Galactose  (cytosol)
   Genes: NZ_GG662007_1_941 or NZ_GG662008_1_167 or NZ_GG662014_1_244

14. Raffinose galactohydrolase, EC 3.2.1.22
   H2O + Melitose -> Sucrose + beta D-Galactose  (cytosol)
   Genes: NZ_GG662007_1_941 or NZ_GG662008_1_167 or NZ_GG662014_1_244

15. Raffinose galactohydrolase, EC 3.2.1.22
   H2O + Melitose -> Sucrose + alpha-D-Galactose  (cytosol)
   Genes: NZ_GG662007_1_941 or NZ_GG662008_1_167 or NZ_GG662014_1_244

16. alpha-galactosidase, putative / melibiase, putative / alpha-D-galactoside galactohydrolase, putative, EC 3.2.1.22
   H2O + Digalactosylceramide <-> Galactose + Cerebroside  (cytosol)
   Genes: NZ_GG662007_1_941 or NZ_GG662008_1_167 or NZ_GG662014_1_244

17. alpha-galactosidase, putative / melibiase, putative / alpha-D-galactoside galactohydrolase, putative, EC 3.2.1.22
   H2O + DGDG <-> Galactose + MGDG  (cytosol)
   Genes: NZ_GG662007_1_941 or NZ_GG662008_1_167 or NZ_GG662014_1_244

18. glycosyl hydrolase family 35 protein, EC 3.2.1.23
   H2O + GM1 <-> Galactose + GM2  (cytosol)
   Genes: NZ_GG662006_1_36 or NZ_GG662010_1_217 or NZ_GG662012_1_101

19. 3-Ketolactose galactohydrolase, EC 3.2.1.23
   H2O + 3-Ketolactose -> beta-D-Glucose + 3-Keto-beta-D-galactose  (cytosol)
   Genes: NZ_GG662006_1_36 or NZ_GG662010_1_217 or NZ_GG662012_1_101

20. Gal-beta1->3GalNAc-beta1->4Gal-beta1->4Glc-beta1->1'Cer galactohydrolase, EC 3.2.1.23
   H2O + GA1 -> Galactose + GA2  (cytosol)
   Genes: NZ_GG662006_1_36 or NZ_GG662010_1_217 or NZ_GG662012_1_101

21. rxn03838, EC 3.2.1.22
   H2O + Manninotriose -> Galactose + Melibiose  (cytosol)
   Genes: NZ_GG662007_1_941 or NZ_GG662008_1_167 or NZ_GG662014_1_244

22. melibiose galactohydrolase, EC 3.2.1.22
   H2O + Melibiose -> D-Glucose + Galactose  (cytosol)
   Genes: NZ_GG662007_1_941 or NZ_GG662008_1_167 or NZ_GG662014_1_244

23. alpha-D-galactosidase, EC 3.2.1.22
   H2O + Melibiose -> beta-D-Glucose + alpha-D-Galactose  (cytosol)
   Genes: NZ_GG662007_1_941 or NZ_GG662008_1_167 or NZ_GG662014_1_244

24. melibiose galactohydrolase, EC 3.2.1.22
   H2O + Melibiose -> ALPHA-D-GLUCOSE + alpha-D-Galactose  (cytosol)
   Genes: NZ_GG662007_1_941 or NZ_GG662008_1_167 or NZ_GG662014_1_244

25. Digalactosylceramide galactohydrolase, EC 3.2.1.22
   H2O + Digalactosylceramide -> Galactose + Cerebroside  (cytosol)
   Genes: NZ_GG662007_1_941 or NZ_GG662008_1_167 or NZ_GG662014_1_244

26. Digalactosyl-diacylglycerol galactohydrolase, EC 3.2.1.22
   H2O + DGDG -> Galactose + MGDG  (cytosol)
   Genes: NZ_GG662007_1_941 or NZ_GG662008_1_167 or NZ_GG662014_1_244

27. D-Galactosyl-N-acetyl-D-galactosaminyl-(N-acetylneuraminyl)-D- galactosyl-D-glucosylceramide galactohydrolase, EC 3.2.1.23
   H2O + GM1 -> Galactose + GM2  (cytosol)
   Genes: NZ_GG662006_1_36 or NZ_GG662010_1_217 or NZ_GG662012_1_101

28. Galactosylglycerol galactohydrolase, EC 3.2.1.22
   H2O + Galactosylglycerol -> Glycerol + beta D-Galactose  (cytosol)
   Genes: NZ_GG662007_1_941 or NZ_GG662008_1_167 or NZ_GG662014_1_244

29. Galactosylglycerol galactohydrolase, EC 3.2.1.22
   H2O + Galactosylglycerol -> Glycerol + alpha-D-Galactose  (cytosol)
   Genes: NZ_GG662007_1_941 or NZ_GG662008_1_167 or NZ_GG662014_1_244

30. 1-alpha-D-Galactosyl-myo-inositol galactohydrolase, EC 3.2.1.22
   H2O + Galactinol -> L-Inositol + beta D-Galactose  (cytosol)
   Genes: NZ_GG662007_1_941 or NZ_GG662008_1_167 or NZ_GG662014_1_244

31. 1-alpha-D-Galactosyl-myo-inositol galactohydrolase, EC 3.2.1.22
   H2O + Galactinol -> L-Inositol + alpha-D-Galactose  (cytosol)
   Genes: NZ_GG662007_1_941 or NZ_GG662008_1_167 or NZ_GG662014_1_244

32. Epimelibiose galactohydrolase, EC 3.2.1.22
   H2O + Epimelibiose -> alpha-D-Galactose + ALPHA-D-MANNOSE  (cytosol)
   Genes: NZ_GG662007_1_941 or NZ_GG662008_1_167 or NZ_GG662014_1_244

33. Melibiitol galactohydrolase, EC 3.2.1.22
   H2O + Melibiitol -> Sorbitol + beta D-Galactose  (cytosol)
   Genes: NZ_GG662007_1_941 or NZ_GG662008_1_167 or NZ_GG662014_1_244

34. Melibiitol galactohydrolase, EC 3.2.1.22
   H2O + Melibiitol -> Sorbitol + alpha-D-Galactose  (cytosol)
   Genes: NZ_GG662007_1_941 or NZ_GG662008_1_167 or NZ_GG662014_1_244

35. R03634, EC 3.2.1.22
   H2O + Stachyose -> Melitose + beta D-Galactose  (cytosol)
   Genes: NZ_GG662007_1_941 or NZ_GG662008_1_167 or NZ_GG662014_1_244

36. R03634, EC 3.2.1.22
   H2O + Stachyose -> Melitose + alpha-D-Galactose  (cytosol)
   Genes: NZ_GG662007_1_941 or NZ_GG662008_1_167 or NZ_GG662014_1_244

37. Digalactosylceramide galactohydrolase, EC 3.2.1.22
   H2O + Digalactosylceramide -> beta D-Galactose + Cerebroside  (cytosol)
   Genes: NZ_GG662007_1_941 or NZ_GG662008_1_167 or NZ_GG662014_1_244

38. Digalactosylceramide galactohydrolase, EC 3.2.1.22
   H2O + Digalactosylceramide -> Cerebroside + alpha-D-Galactose  (cytosol)
   Genes: NZ_GG662007_1_941 or NZ_GG662008_1_167 or NZ_GG662014_1_244

39. Digalactosyl-diacylglycerol galactohydrolase, EC 3.2.1.22
   H2O + 2,3-Di-O-acyl-1-O-(6-O-alpha-D-galactosyl-beta-D-galactosyl)-D- glycerol -> beta D-Galactose + MGDG  (cytosol)
   Genes: NZ_GG662007_1_941 or NZ_GG662008_1_167 or NZ_GG662014_1_244

40. Digalactosyl-diacylglycerol galactohydrolase, EC 3.2.1.22
   H2O + 2,3-Di-O-acyl-1-O-(6-O-alpha-D-galactosyl-beta-D-galactosyl)-D- glycerol -> MGDG + alpha-D-Galactose  (cytosol)
   Genes: NZ_GG662007_1_941 or NZ_GG662008_1_167 or NZ_GG662014_1_244

41. D-Galactosyl-N-acetyl-D-galactosaminyl-(N-acetylneuraminyl)-D- galactosyl-D-glucosylceramide galactohydrolase, EC 3.2.1.23
   H2O + GM1 -> beta D-Galactose + GM2  (cytosol)
   Genes: NZ_GG662006_1_36 or NZ_GG662010_1_217 or NZ_GG662012_1_101

42. D-Galactosyl-N-acetyl-D-galactosaminyl-(N-acetylneuraminyl)-D- galactosyl-D-glucosylceramide galactohydrolase, EC 3.2.1.23
   H2O + GM1 -> GM2 + alpha-D-Galactose  (cytosol)
   Genes: NZ_GG662006_1_36 or NZ_GG662010_1_217 or NZ_GG662012_1_101

43. Gal-beta1->3GalNAc-beta1->4Gal-beta1->4Glc-beta1->1'Cer galactohydrolase, EC 3.2.1.23
   H2O + GA1 -> beta D-Galactose + GA2  (cytosol)
   Genes: NZ_GG662006_1_36 or NZ_GG662010_1_217 or NZ_GG662012_1_101

44. Gal-beta1->3GalNAc-beta1->4Gal-beta1->4Glc-beta1->1'Cer galactohydrolase, EC 3.2.1.23
   H2O + GA1 -> GA2 + alpha-D-Galactose  (cytosol)
   Genes: NZ_GG662006_1_36 or NZ_GG662010_1_217 or NZ_GG662012_1_101

45. R05549, EC 3.2.1.22
   H2O + Manninotriose -> Melibiose + alpha-D-Galactose  (cytosol)
   Genes: NZ_GG662007_1_941 or NZ_GG662008_1_167 or NZ_GG662014_1_244